One subsystem of AGORA2 Escherichia coli KTE134, a genome-scale metabolic model of Escherichia coli KTE134, version 2.01: 21 reactions and 44 genes.

1. 2-Hydroxy-3-oxoadipate glyoxylate-lyase (carboxylating)
   2-Hydroxy-3-oxoadipate + CO2 ⇌ 2-Oxoglutarate + glyoxylate + H+  (cytosol)
   Genes: A1YK_RS13485

2. glyoxalate carboligase, EC 4.1.1.47
   2 glyoxylate + H+ → 2-Hydroxy-3-oxopropanoate + CO2  (cytosol)
   Genes: A1YK_RS09810 or WP_001309310.1

3. hydroxypyruvate isomerase, EC 5.3.1.22
   3-hydroxypyruvate ⇌ 2-Hydroxy-3-oxopropanoate  (cytosol)
   Genes: A1YK_RS09805 or WP_000943556.1

4. tartronate semialdehyde reductase irreversible
   2-Hydroxy-3-oxopropanoate + H+ + NADH → D-glycerate + NAD+  (cytosol)
   Genes: (WP_000765839.1 or WP_001377077.1 or A1YK_RS18130 or A1YK_RS09800) or (A1YK_RS09800 or A1YK_RS18130 or WP_000765839.1 or WP_001377077.1)

5. Glycerate Kinase, EC 2.7.1.165, 2.7.1.31
   ATP + D-glycerate → D-Glycerate 2-phosphate + ADP + H+  (cytosol)
   Genes: A1YK_RS01430 or A1YK_RS14150 or WP_001302086.1

6. tartronate semialdehyde reductase, NADP, EC 1.1.1.60
   2-Hydroxy-3-oxopropanoate + H+ + NADPH ⇌ D-glycerate + NADP+  (cytosol)
   Genes: (A1YK_RS09800 or WP_001377077.1 or WP_000765839.1 or A1YK_RS18130) or (A1YK_RS09800 or A1YK_RS18130 or WP_000765839.1 or WP_001377077.1)

7. Glyoxylate Oxidase
   glyoxylate + H2O + NAD+ → 2 H+ + NADH + oxalate(2-)  (cytosol)
   Genes: WP_001309845.1 or WP_001075682.1 or WP_000997839.1 or WP_000115926.1 or WP_000153502.1

8. Glyoxylate synthase, reversible, EC 2.3.3.9
   CoA + H+ + L-malate ⇌ Acetyl-CoA + glyoxylate + H2O  (cytosol)
   Genes: 1182717.3.1540_45.peg or 1182717.3.455_44.peg

9. Formate Dehydrogenase, EC 1.2.1.2
   Formate + NAD+ → CO2 + NADH  (cytosol)
   Genes: A1YK_RS04720 or (A1YK_RS04730 or A1YK_RS04735) or A1YK_RS04725 or A1YK_RS04335 or (A1YK_RS22075 or A1YK_RS22070) or A1YK_RS22060 or A1YK_RS22065 or A1YK_RS22080

10. Glycolaldehyde Dehydrogenase, EC 1.2.1.21
   glycolaldehyde + H2O + NAD+ → glycolate + 2 H+ + NADH  (cytosol)
   Genes: A1YK_RS05020

11. Glycolate oxidase, EC 1.1.3.15
   glycolate + O2 → glyoxylate + Hydrogen peroxide  (cytosol)
   Genes: WP_000026117.1 or (A1YK_RS17425 and unknown gene)

12. Glycolate oxidase, EC 1.1.3.15
   glycolate + Ubiquinone-8 → glyoxylate + Ubiquinol-8  (cytosol)
   Genes: A1YK_RS17425 and A1YK_RS17415 and A1YK_RS17420

13. Glycolate oxidase, EC 1.1.3.15
   glycolate + Menaquinone 8 → glyoxylate + Menaquinol 8  (cytosol)
   Genes: A1YK_RS17415 and A1YK_RS17425 and A1YK_RS17420

14. Glycolate oxidase, EC 1.1.3.15
   2-Demethylmenaquinone 8 + glycolate → 2-Demethylmenaquinol 8 + glyoxylate  (cytosol)
   Genes: A1YK_RS17420 and A1YK_RS17425 and A1YK_RS17415

15. Glycoaldehyde:CO2 ligase, EC 4.1.1.40
   CO2 + glycolaldehyde → H+ + 3-hydroxypyruvate  (cytosol)
   Genes: A1YK_RS04300 or WP_000843779.1

16. lacaldehyde reductase (S-propane-1,2-diol forming), EC 1.1.1.77
   H+ + (S)-lactaldehyde + NADH ⇌ (S)-propane-1,2-diol + NAD+  (cytosol)
   Genes: (WP_000013588.1 or A1YK_RS15980) or (WP_000013588.1 or A1YK_RS15980)

17. Phosphoglycolate Phosphatase, EC 3.1.3.18
   2-phosphonatoglycolate(3-) + H2O → glycolate + phosphate  (cytosol)
   Genes: WP_001031720.1 or A1YK_RS19280

18. (R,R)-tartrate carboxy-lyase (D-glycerate-forming), irreversible
   H+ + L-tartrate → CO2 + D-glycerate  (cytosol)
   Genes: A1YK_RS02235 and A1YK_RS02235

19. L(+)-tartrate dehydratase, EC 4.2.1.32
   L-tartrate → H2O + Oxaloacetate  (cytosol)
   Genes: A1YK_RS17835 or A1YK_RS17830

20. tartrate dehydrogenase, EC 1.1.1.93
   NAD+ + L-tartrate ⇌ H+ + NADH + Oxaloglycolate  (cytosol)
   Genes: (A1YK_RS02235 and A1YK_RS02235) or (A1YK_RS02235 or WP_000978516.1)

21. meso-Tartaric acid:NAD+ oxidoreductase, EC 1.1.1.93
   NAD+ + meso-Tartrate ⇌ H+ + NADH + Oxaloglycolate  (cytosol)
   Genes: (A1YK_RS02235 and A1YK_RS02235) or (WP_000978516.1 or A1YK_RS02235)

Genes: A1YK_RS13485, A1YK_RS04720, A1YK_RS04730, A1YK_RS04735, A1YK_RS04725, A1YK_RS04335, A1YK_RS22075, A1YK_RS22070, A1YK_RS22060, A1YK_RS22065, A1YK_RS22080, A1YK_RS05020, A1YK_RS04300, WP_000843779.1, A1YK_RS09810, WP_001309310.1, WP_001309845.1, WP_001075682.1, WP_000997839.1, WP_000115926.1, WP_000153502.1, 1182717.3.1540_45.peg, 1182717.3.455_44.peg, A1YK_RS01430, A1YK_RS14150, WP_001302086.1, WP_000026117.1, A1YK_RS17425, A1YK_RS17415, A1YK_RS17420, A1YK_RS09805, WP_000943556.1, WP_000013588.1, A1YK_RS15980, WP_001031720.1, A1YK_RS19280, A1YK_RS02235, A1YK_RS17835, A1YK_RS17830, WP_000978516.1, WP_000765839.1, WP_001377077.1, A1YK_RS18130, A1YK_RS09800

Subsystem: Glyoxylate and dicarboxylate metabolism